Organism: Homo sapiens
Category: Metabolic

Description
A triglyceride (TG, triacylglycerol, TAG, or triacylglyceride) is an ester derived from glycerol and three fatty acids. Triglycerides are the main constituents of body fat in humans and other animals, as well as vegetable fat. They are also present in the blood to enable the bidirectional transference of adipose fat and blood glucose from the liver, and are a major component of human skin oils. (Wikipedia) De novo biosynthesis of triglycerides is also known as the phosphatidic acid pathway, and it is mainly associated with the liver and adipose tissue. All membrane-localized enzymes are coloured dark green in the image. First, dihydroxyacetone phosphate (or glycerone phosphate) from glycolysis is used by the cytosolic enzyme glycerol-3-phosphate dehydrogenase [NAD(+)] to synthesize sn-glycerol 3-phosphate. Second, the mitochondrial outer membrane enzyme glycerol-3-phosphate acyltransferase esterifies an acyl-group to the sn-1 position of sn-glycerol 3-phosphate to form 1-acyl-sn-glycerol 3-phosphate (lysophosphatidic acid or LPA). The next three steps are localized to the endoplasmic reticulum membrane. The enzyme 1-acyl-sn-glycerol-3-phosphate acyltransferase converts LPA into phosphatidic acid (1,2-diacyl-sn-glycerol 3-phosphate) by esterifying an acyl-group to the sn-2 position of the glycerol backbone. Next, magnesium-dependent phosphatidate phosphatase catalyzes the conversion of phosphatidic acid into diacylglycerol. Last, the enzyme diacylglycerol O-acyltransferase synthesizes triacylglycerol from diacylglycerol and a fatty acyl-CoA.

Steps
1. NADH + Dihydroxyacetone phosphate + Hydrogen Ion => NAD + Glycerol 3-phosphate; catalysed by Glycerol-3-phosphate dehydrogenase [NAD(+)], cytoplasmic (GPD1)
2. Myristoleoyl-CoA + Glycerol 3-phosphate => Coenzyme A + LPA(14:1(9Z)/0:0); catalysed by Glycerol-3-phosphate acyltransferase 1, mitochondrial (GPAM)
3. Docosanoyl-CoA + LPA(14:1(9Z)/0:0) => Coenzyme A + PA(14:1(9Z)/22:0); catalysed by 1-acyl-sn-glycerol-3-phosphate acyltransferase alpha (AGPAT1)
4. Water + PA(14:1(9Z)/22:0) => Phosphate + DG(14:1(9Z)/22:0/0:0); catalysed by Phosphatidate phosphatase LPIN1 (LPIN1)
5. alpha-Linolenoyl-CoA + DG(14:1(9Z)/22:0/0:0) => Coenzyme A + TG(14:1(9Z)/22:0/18:3(9Z,12Z,15Z)); catalysed by Diacylglycerol O-acyltransferase 1 (DGAT1)

Linked pathways
Glycolysis via Dihydroxyacetone phosphate

Proteins
Glycerol-3-phosphate acyltransferase 1, mitochondrial (GPAM, Q9HCL2); Glycerol-3-phosphate dehydrogenase [NAD(+)], cytoplasmic (GPD1, P21695); 1-acyl-sn-glycerol-3-phosphate acyltransferase alpha (AGPAT1, Q99943); Diacylglycerol O-acyltransferase 1 (DGAT1, O75907); Phosphatidate phosphatase LPIN1 (LPIN1, Q14693)

Metabolites
Coenzyme A; DG(14:1(9Z)/22:0/0:0); Dihydroxyacetone phosphate; Docosanoyl-CoA; Glycerol 3-phosphate; Hydrogen Ion; LPA(14:1(9Z)/0:0); Myristoleoyl-CoA; NAD; NADH; PA(14:1(9Z)/22:0); Phosphate; TG(14:1(9Z)/22:0/18:3(9Z,12Z,15Z)); Water; alpha-Linolenoyl-CoA

References
PMID 18238778, PMID 21873652, PMID 16214399, PMID 8944226, PMID 24549054, PMID 7772607, PMID 14702039, PMID 17974005

Pathway: De Novo Triacylglycerol Biosynthesis TG(14:1(9Z)/22:0/18:3(9Z,12Z,15Z)) (SMP0020753, PW021628)